Path2Models BMID000000141324: Folate biosynthesis
Organism: Salmonella paratyphi A (strain AKU_12601)
28 reactions and 28 genes.
The model assigns no subsystems; reactions are grouped by the KEGG pathway of their KEGG reaction, so a group may be only a fragment of its pathway. Arrows are two-way because the pipeline did not curate directions.

- H(+) + NADH(2-) + folate <=> dihydrofolate(2-) + NAD(+) in the intracellular. dihydrofolate:NAD+ oxidoreductase (EC 1.5.1.3), encoded by SSPA0084. KEGG R02235.
- H(+) + NADH(2-) + dihydrofolate(2-) <=> (6S)-5,6,7,8-tetrahydrofolate + NAD(+) in the intracellular. 5,6,7,8-tetrahydrofolate:NAD+ oxidoreductase (EC 1.5.1.3), encoded by SSPA0084. KEGG R00936.
- 2 H(+) + 2 NADH(2-) + folate <=> (6S)-5,6,7,8-tetrahydrofolate + 2 NAD(+) in the intracellular. 5,6,7,8-tetrahydrofolate:NAD+ oxidoreductase (EC 1.5.1.3), encoded by SSPA0084. KEGG R00937.
- H(+) + dihydrofolate(2-) + NADPH <=> NADP(+) + (6S)-5,6,7,8-tetrahydrofolate in the intracellular. 5,6,7,8-tetrahydrofolate:NADP+ oxidoreductase (EC 1.5.1.3), encoded by SSPA0084 or MetaCyc_GH9O_111_MONOMER. KEGG R00939.
- H(+) + NADPH + folate <=> dihydrofolate(2-) + NADP(+) in the intracellular. dihydrofolate:NADP+ oxidoreductase (EC 1.5.1.3), encoded by SSPA0084. KEGG R02236.
- H(+) + dihydrofolate(2-) + ADP + phosphate <=> ATP + L-glutamate + 7,8-dihydropteroate in the intracellular. 7,8-dihydropteroate:L-glutamate ligase (ADP-forming) (EC 6.3.2.12, 6.3.2.17), encoded by SSPA0463 or MetaCyc_GH9O_603_MONOMER. KEGG R02237.
- 2-Amino-4-hydroxy-6-hydroxymethyl-7,8-dihydropteridine diphosphate + 4-aminobenzoate <=> diphosphate(3-) + 7,8-dihydropteroate in the intracellular. 2-amino-4-hydroxy-6-hydroxymethyl-7,8-dihydropteridine-diphosphate:4-aminobenzoate 2-amino-4-hydroxydihydropteridine-6-methenyltransferase (EC 2.5.1.15), encoded by SSPA2950 or MetaCyc_GH9O_4099_MONOMER. KEGG R03067.
- H2O + 7,8-dihydropteroate <=> 4-aminobenzoate + 2-amino-6-(hydroxymethyl)-7,8-dihydropteridin-4-ol in the intracellular. 2-amino-4-hydroxy-6-hydroxymethyl-7,8-dihydropteridine:4-aminobenzoate 2-amino-4-hydroxydihydropteridine-6-methenyltransferase (EC 2.5.1.15), encoded by SSPA2950. KEGG R03066.
- H(+) + 2-Amino-4-hydroxy-6-hydroxymethyl-7,8-dihydropteridine diphosphate + AMP <=> ATP + 2-amino-6-(hydroxymethyl)-7,8-dihydropteridin-4-ol in the intracellular. ATP:2-amino-4-hydroxy-6-hydroxymethyl-7,8-dihydropteridine 6'-pyrophosphotransferase (EC 2.7.6.3), encoded by SSPA0185. KEGG R03503.
- 7,8-dihydroneopterin <=> glycolaldehyde + 2-amino-6-(hydroxymethyl)-7,8-dihydropteridin-4-ol in the intracellular. 2-amino-4-hydroxy-6-(D-erythro-1,2,3-trihydroxypropyl)-7,8-dihydropteridine glycolaldehyde-lyase (EC 4.1.2.25), encoded by SSPA2870 or MetaCyc_GH9O_3991_MONOMER. KEGG R03504.
- H(+) + pyruvate + 4-aminobenzoate <=> 4-amino-4-deoxychorismate(1-) in the intracellular. 4-amino-4-deoxychorismate pyruvate-lyase (EC 4.1.3.38), encoded by SSPA1537 or MetaCyc_GH9O_2322_MONOMER. KEGG R05553.
- chorismate(2-) + L-glutamine zwitterion <=> 4-amino-4-deoxychorismate(1-) + L-glutamate in the intracellular. chorismate:L-glutamine aminotransferase (EC 2.6.1.85), encoded by SSPA0979 or SSPA3113 or MetaCyc_GH9O_515_MONOMER or MetaCyc_GH9O_1388_MONOMER or MetaCyc_GH9O_1518_MONOMER or MetaCyc_GH9O_4305_MONOMER. KEGG R01716.
- Tetrahydrofolyl-[Glu](n) + ATP + L-glutamate <=> Tetrahydrofolyl-[Glu](n) + ADP + phosphate in the intracellular. Tetrahydrofolyl-[Glu](n):L-glutamate gamma-ligase (ADP-forming) (EC 6.3.2.17), encoded by SSPA0463. KEGG R04241.
- ATP + (6S)-5,6,7,8-tetrahydrofolate + L-glutamate <=> a tetrahydrofolate-glutamate + ADP + phosphate in the intracellular. Tetrahydrofolate:L-glutamate gamma-ligase (ADP-forming) (EC 6.3.2.17), encoded by SSPA0463. KEGG R00942.
- H2O + GTP <=> diphosphate(3-) + cyclic pyranopterin monophosphate hydrate in the intracellular. GTP 8,9-lyase (cyclic pyranopterin monophosphate-forming) (EC 4.1.99.18), encoded by SSPA1817 or SSPA1819. KEGG R09394.
- cyclic pyranopterin monophosphate hydrate + 2 a sulfur acceptor <=> Molybdopterin in the intracellular. R09395, encoded by SSPA1815 or SSPA1816. KEGG R09395.
- H2O + 7,8-dihydroneopterin 3'-triphosphate(4-) <=> H(+) + diphosphate(3-) + 7,8-dihydroneopterin 3'-phosphate(2-) in the intracellular. R04638 (EC 3.6.1.-, 3.6.1.n4), encoded by MetaCyc_GH9O_1262_MONOMER. KEGG R04638.
- phosphate + 7,8-dihydroneopterin <=> 7,8-dihydroneopterin 3'-phosphate(2-) + H2O in the intracellular. R04621 (EC 3.6.1.-), no gene assigned. KEGG R04621.
- 2 H(+) + 2 NADPH + folate <=> 2 NADP(+) + (6S)-5,6,7,8-tetrahydrofolate in the intracellular. 5,6,7,8-tetrahydrofolate:NADP+ oxidoreductase (EC 1.5.1.3), encoded by SSPA0084. KEGG R00940.
- 3 H(+) + 7-cyano-7-deazaguanine + 2 NADPH <=> 7-ammoniomethyl-7-deazaguanine + 2 NADP(+) in the intracellular. 7-aminomethyl-7-carbaguanine:NADP+ oxidoreductase (EC 1.7.1.13), encoded by SSPA2637 or MetaCyc_GH9O_3681_MONOMER. KEGG R07605.
- H(+) + H2O + GTP <=> Formamidopyrimidine nucleoside triphosphate in the intracellular. GTP 8,9-hydrolase (EC 3.5.4.16), encoded by SSPA0618. KEGG R00428.
- H2O + Formamidopyrimidine nucleoside triphosphate <=> 2 H(+) + formate + triaminopyrimidine triphosphate in the intracellular. formamidopyrimidine nucleoside triphosphate amidohydrolase (EC 3.5.4.16), encoded by SSPA0618. KEGG R05046.
- H(+) + triaminopyrimidine triphosphate <=> 2,5-Diamino-6-(5'-triphosphoryl-3',4'-trihydroxy-2'-oxopentyl)- amino-4-oxopyrimidine in the intracellular. 2,5-Diaminopyrimidine nucleoside triphosphate mutase (EC 3.5.4.16), encoded by SSPA0618. KEGG R05048.
- H(+) + H2O + 7,8-dihydroneopterin 3'-triphosphate(4-) <=> 2,5-Diamino-6-(5'-triphosphoryl-3',4'-trihydroxy-2'-oxopentyl)- amino-4-oxopyrimidine in the intracellular. 2-Amino-4-hydroxy-6-(erythro-1,2,3-trihydroxypropyl) dihydropteridine triphosphate hydrolase (EC 3.5.4.16), encoded by SSPA0618. KEGG R04639.
- H(+) + H2O + 7-cyano-7-deazaguanine + ADP + phosphate <=> NH4(+) + ATP + 7-carboxy-7-deazaguanine in the intracellular. 7-carboxy-7-carbaguanine:ammonia ligase (ADP-forming) (EC 6.3.4.20), encoded by SSPA2109. KEGG R09978.
- H(+) + 6-carboxy-5,6,7,8-tetrahydropterin <=> NH4(+) + 7-carboxy-7-deazaguanine in the intracellular. 6-carboxy-5,6,7,8-tetrahydropterin ammonia-lyase (EC 4.3.99.3), encoded by SSPA2615. KEGG R10002.
- H(+) + triphosphate(4-) + 6-pyruvoyl-5,6,7,8-tetrahydropterin <=> H(+) + 7,8-dihydroneopterin 3'-triphosphate(4-) in the intracellular. 2-amino-4-hydroxy-6-(erythro-1,2,3-trihydroxypropyl) dihydropteridine triphosphate lyase (EC 4.2.3.12), encoded by SSPA2614. KEGG R04286.
- H(+) + H2O + 7,8-dihydroneopterin 3'-triphosphate(4-) <=> 2 H(+) + 6-carboxy-5,6,7,8-tetrahydropterin + triphosphate(4-) + acetaldehyde in the intracellular. 7,8-dihydroneopterin 3'-triphosphate acetaldehyde-lyase (6-carboxy-5,6,7,8-tetrahydropterin and triphosphate-forming) (EC 4.1.2.50), encoded by SSPA2614. KEGG R09959.

Genes: SSPA0084, MetaCyc_GH9O_111_MONOMER, SSPA0979, SSPA3113, MetaCyc_GH9O_515_MONOMER, MetaCyc_GH9O_1388_MONOMER, MetaCyc_GH9O_1518_MONOMER, MetaCyc_GH9O_4305_MONOMER, SSPA1537, MetaCyc_GH9O_2322_MONOMER, SSPA0463, MetaCyc_GH9O_603_MONOMER, SSPA2950, MetaCyc_GH9O_4099_MONOMER, SSPA0185, SSPA2870, MetaCyc_GH9O_3991_MONOMER, SSPA0618, SSPA2614, SSPA1817, SSPA1819, SSPA1815, SSPA1816, SSPA2615, SSPA2109, SSPA2637, MetaCyc_GH9O_3681_MONOMER, MetaCyc_GH9O_1262_MONOMER